One subsystem of SRR9274984.asm1 (Gibbons-Lab/2021_microbiome_course_data), a genome-scale metabolic model of an organism or community that the file does not name: 3 reactions and 2 genes.
The model file names no subsystems; reactions are grouped by the subsystem or pathway that their identifiers have in BiGG, VMH, KEGG or MetaCyc, so a group may be only a fragment of its pathway.

1. Galactose-6-phosphate isomerase
   D-Galactose 6-phosphate <=> D-Tagatose 6-phosphate  (cytosol)

2. Galactose 1 phosphate uridylyltransferase, EC 2.7.7.10, 2.7.7.64
   Alpha-D-Galactose 1-phosphate + H+ + UTP <=> Diphosphate + UDPgalactose  (cytosol)
   Genes: k141_68_7

3. Raffinose galactohydrolase, EC 3.2.1.22
   H2O + Raffinose => D-Galactose + Sucrose  (cytosol)
   Genes: k141_32_15

Genes: k141_68_7, k141_32_15

Subsystem: Galactose metabolism